A KEGG organism pathway
Organism: Staphylococcus aureus M1 (MRSA) (Prokaryotes > Bacteria > Bacilli > Staphylococcus)
The steps and any description are KEGG's general ones. This genome's genes are matched to them by orthology.

Reactions
L-Glutamate => L-Glutamyl-tRNA(Gln). ATP + L-Glutamate + tRNA(Gln) <=> AMP + Diphosphate + L-Glutamyl-tRNA(Gln) (R03651, EC 6.1.1.24). Catalysed by nondiscriminating glutamyl-tRNA synthetase: BN843_5210.
L-Glutamate => L-Glutamyl-tRNA(Glu). tRNA(Glu) + L-Glutamate + ATP <=> L-Glutamyl-tRNA(Glu) + Diphosphate + AMP (R05578, EC 6.1.1.24). Catalysed by nondiscriminating glutamyl-tRNA synthetase: BN843_5210.

Other genes on the map
BN843_t18880: tRNA-Ala [K14218]
BN843_t5100: tRNA-Ala [K14218]
BN843_t10790: tRNA-Arg [K14219]
BN843_t18900: tRNA-Arg [K14219]
BN843_t5080: tRNA-Arg [K14219]
BN843_t7680: tRNA-Arg [K14219]
BN843_t18360: tRNA-Asn [K14220]
BN843_t22050: tRNA-Asn [K14220]
BN843_t9310: tRNA-Asn [K14220]
BN843_t170: tRNA-Asp [K14221]
BN843_t18400: tRNA-Asp [K14221]
BN843_t18810: tRNA-Asp [K14221]
BN843_t18840: tRNA-Asp [K14221]
BN843_t18740: tRNA-Cys [K14222]
BN843_t18750: tRNA-Gln [K14223]
BN843_t22010: tRNA-Gln [K14223]
BN843_t160: tRNA-Glu [K14224]
BN843_t18350: tRNA-Glu [K14224]
BN843_t22040: tRNA-Glu [K14224]
BN843_t18370: tRNA-Gly [K14225]
BN843_t18730: tRNA-Pseudo-TCC [K14225]
BN843_t18920: tRNA-Gly [K14225]
BN843_t20980: tRNA-Gly [K14225]
BN843_t5060: tRNA-Gly [K14225]
BN843_t18380: tRNA-His [K14226]
BN843_t18760: tRNA-His [K14226]
BN843_t18720: tRNA-Leu [K14228]
BN843_t18910: tRNA-Leu [K14228]
BN843_t18930: tRNA-Leu [K14228]
BN843_t20990: tRNA-Leu [K14228]
BN843_t5070: tRNA-Leu [K14228]
BN843_t18940: tRNA-Lys [K14229]
BN843_t22000: tRNA-Lys [K14229]
BN843_t5050: tRNA-Lys [K14229]
BN843_t18410: tRNA-Met [K14230]
BN843_t18820: tRNA-Met [K14230]
BN843_t18860: tRNA-Met [K14230]
BN843_t18870: tRNA-Met [K14230]
BN843_t18390: tRNA-Phe [K14231]
BN843_t18800: tRNA-Phe [K14231]
BN843_t18890: tRNA-Pro [K14232]
BN843_t5090: tRNA-Pro [K14232]
BN843_t18340: tRNA-Pseudo-GGA [K14233]
BN843_t18830: tRNA-Ser [K14233]
BN843_t18850: tRNA-Pseudo-TGA [K14233]
BN843_t4560: tRNA-Pseudo-TGA [K14233]
BN843_t9300: tRNA-Ser [K14233]
BN843_t18790: tRNA-Thr [K14234]
BN843_t18950: tRNA-Thr [K14234]
BN843_t5040: tRNA-Thr [K14234]
BN843_t18770: tRNA-Trp [K14235]
BN843_t18780: tRNA-Tyr [K14236]
BN843_t22020: tRNA-Tyr [K14236]
BN843_t18960: tRNA-Val [K14237]
BN843_t22030: tRNA-Val [K14237]
BN843_t5030: tRNA-Val [K14237]
BN843_19380: Aspartyl-tRNA(Asn) amidotransferase subunit
BN843_19370: Aspartyl-tRNA(Asn) amidotransferase subunit
BN843_19390: Aspartyl-tRNA(Asn) amidotransferase subunit

Name of this pathway: Aminoacyl-tRNA biosynthesis - Staphylococcus aureus M1 (MRSA)
KEGG pathway saum00970
Class: Genetic Information Processing > Translation
